One subsystem of AGORA2 Carnobacterium maltaromaticum DSM 20342, a genome-scale metabolic model of Carnobacterium maltaromaticum DSM 20342, version 2.01: 4 reactions and 4 genes.

1. Acetyl-CoA:acetoacetyl-CoA transferase, reversible, EC 2.8.3.8
   Acetoacetyl-CoA + Acetate ⇌ Acetoacetate + Acetyl-CoA  (cytosol)
   Genes: BR77_RS07020 and unknown gene

2. acetoin dehydrogenase complex, EC 2.3.1.190
   (R)-Acetoin + CoA + NAD+ ⇌ Acetaldehyde + Acetyl-CoA + H+ + NADH  (cytosol)
   Genes: unknown gene and BR77_RS14470 and unknown gene and BR77_RS14475

3. Acetyl-CoA:butyrate-CoA transferase, reversible, EC 2.8.3.8
   Acetate + Butanoyl-CoA ⇌ Acetyl-CoA + Butyrate  (cytosol)
   Genes: BR77_RS07020 and unknown gene

4. acetolactate decarboxylase, EC 4.1.1.5
   (S)-2-Acetolactate + H+ → (R)-Acetoin + CO2  (cytosol)
   Genes: BR77_RS05055

Genes: BR77_RS07020, BR77_RS05055, BR77_RS14470, BR77_RS14475

Subsystem: Butanoate metabolism